Path2Models BMID000000140772: Vitamin B6 metabolism
Organism: Salmonella newport (strain SL254)
18 reactions and 17 genes.
The model assigns no subsystems; reactions are grouped by the KEGG pathway of their KEGG reaction, so a group may be only a fragment of its pathway. Arrows are two-way because the pipeline did not curate directions.

1. Pyridoxamine-5'-phosphate:oxygen oxidoreductase (deaminating) (MNXR4532_i), EC 1.4.3.5
   H2O + pyridoxamine 5'-phosphate(1-) + dioxygen <-> NH4(+) + pyridoxal 5'-phosphate + hydrogen peroxide  (intracellular)
   Genes: SNSL254_A1558 or MetaCyc_GH9O_1870_MONOMER

2. Pyridoxamine:oxygen oxidoreductase (deaminating) (MNXR14875_i), EC 1.4.3.5
   H2O + dioxygen + pyridoxaminium(1+) <-> NH4(+) + hydrogen peroxide + pyridoxal  (intracellular)
   Genes: SNSL254_A1558

3. ATP:pyridoxal 5'-phosphotransferase (MNXR4538_i), EC 2.7.1.35
   H(+) + pyridoxal 5'-phosphate + ADP <-> ATP + pyridoxal  (intracellular)
   Genes: SNSL254_A1560 or SNSL254_A2629 or MetaCyc_GH9O_517_MONOMER

4. Pyridoxine:oxygen oxidoreductase (deaminating) (MNXR4540_i), EC 1.1.3.12, 1.4.3.5
   dioxygen + pyridoxine <-> hydrogen peroxide + pyridoxal  (intracellular)
   Genes: SNSL254_A1558

5. Pyridoxine:NADP+ 4-oxidoreductase (MNXR6914_i), EC 1.1.1.65
   H(+) + pyridoxal + NADPH <-> pyridoxine + NADP(+)  (intracellular)
   Genes: SNSL254_A1558

6. ATP:pyridoxine 5'-phosphotransferase (MNXR4539_i), EC 2.7.1.-, 2.7.1.35
   H(+) + pyridoxine 5'-phosphate(2-) + ADP <-> ATP + pyridoxine  (intracellular)
   Genes: SNSL254_A1560 or SNSL254_A2629 or MetaCyc_GH9O_517_MONOMER

7. pyridoxine-5'-phosphate phosphohydrolase (MNXR4141_i), EC 3.1.3.74
   H2O + pyridoxine 5'-phosphate(2-) <-> pyridoxine + phosphate  (intracellular)
   Genes: SNSL254_A1560 or SNSL254_A2629

8. pyridoxal-5'-phosphate phosphohydrolase (MNXR4543_i), EC 3.1.3.74
   pyridoxal + phosphate <-> pyridoxal 5'-phosphate + H2O  (intracellular)
   Genes: SNSL254_A1560 or SNSL254_A2629

9. Pyridoxine 5-phosphate:oxygen oxidoreductase (MNXR4138_i), EC 1.4.3.5
   dioxygen + pyridoxine 5'-phosphate(2-) <-> pyridoxal 5'-phosphate + hydrogen peroxide  (intracellular)
   Genes: SNSL254_A1558 or MetaCyc_GH9O_1870_MONOMER

10. ATP:pyridoxal 5'-phosphotransferase (MNXR4534_i), EC 2.7.1.35
   H(+) + pyridoxamine 5'-phosphate(1-) + ADP <-> ATP + pyridoxaminium(1+)  (intracellular)
   Genes: SNSL254_A1560 or SNSL254_A2629 or MetaCyc_GH9O_517_MONOMER or MetaCyc_GH9O_1868_MONOMER

11. pyridoxamine-5'-phosphate phosphohydrolase (MNXR3064_i), EC 3.1.3.74
   H2O + pyridoxamine 5'-phosphate(1-) <-> pyridoxaminium(1+) + phosphate  (intracellular)
   Genes: SNSL254_A1560 or SNSL254_A2629

12. pyridoxine 5'-phosphate synthase (MNXR8716_i), EC 2.6.99.2
   H(+) + 2 H2O + pyridoxine 5'-phosphate(2-) + phosphate <-> 3-ammonio-2-oxopropyl phosphate(1-) + 1-deoxy-D-xylulose 5-phosphate(2-)  (intracellular)
   Genes: SNSL254_A2781 or MetaCyc_GH9O_346_MONOMER

13. R07406 (MNXR60406_i), EC 1.1.1.262
   2 H(+) + (2S)-2-amino-3-oxo-4-(phosphonatooxy)butanoate <-> 3-ammonio-2-oxopropyl phosphate(1-) + CO(2)  (intracellular)

14. O-Phospho-4-hydroxy-L-threonine phospho-lyase (adding water) (MNXR239_i), EC 4.2.3.1
   H2O + 4-(phosphonooxy)-L-threonine <-> 4-hydroxy-L-threonine + phosphate  (intracellular)
   Genes: SNSL254_A0004

15. NAD-dependent threonine 4-phosphate dehydrogenase (MNXR56517_i), EC 1.1.1.262
   2 H(+) + NADH(2-) + (2S)-2-amino-3-oxo-4-(phosphonatooxy)butanoate <-> 4-(phosphonooxy)-L-threonine + NAD(+)  (intracellular)
   Genes: SNSL254_A0096 or SNSL254_A0179

16. 4-phospho-D-erythronate:NAD+ 2-oxidoreductase (MNXR4160_i), EC 1.1.1.290
   H(+) + NADH(2-) + (R)-3-hydroxy-2-oxo-4-(phosphonatoooxy)butanoate <-> 4-O-phosphonato-D-erythronate(3-) + NAD(+)  (intracellular)
   Genes: SNSL254_A2558 or MetaCyc_GH9O_598_MONOMER

17. D-erythrose 4-phosphate:NAD+ oxidoreductase (MNXR1822_i), EC 1.2.1.72
   H2O + D-erythrose 4-phosphate(2-) + NAD(+) <-> 2 H(+) + NADH(2-) + 4-O-phosphonato-D-erythronate(3-)  (intracellular)
   Genes: SNSL254_A3310 or MetaCyc_GH9O_3818_MONOMER

18. O-Phospho-4-hydroxy-L-threonine:2-oxoglutarate aminotransferase (MNXR32039_i), EC 2.6.1.52
   2-oxoglutarate + 4-(phosphonooxy)-L-threonine <-> (R)-3-hydroxy-2-oxo-4-(phosphonatoooxy)butanoate + L-glutamate  (intracellular)
   Genes: SNSL254_A1010 or MetaCyc_GH9O_2536_MONOMER